One subsystem of 1502943.3 (emmamglass/ProbioticsAndWomensHealth), a genome-scale metabolic model of Veillonella seminalis: 11 reactions and 11 genes.
The model file names no subsystems; reactions are grouped by the subsystem or pathway that their identifiers have in BiGG, VMH, KEGG or MetaCyc, so a group may be only a fragment of its pathway.
Gene identifiers with a prefix, such as gdj:Gdia_1396, appear to be sequence matches in KEGG and can belong to other species.

- Chitobiose + H2O <-> 2 N-Acetyl-beta-D-glucosamine in the cytosol. chitobiose N-acetylglucosaminohydrolase (EC 3.2.1.52), encoded by gdj:Gdia_1396.
- UDP-L-Ara4FN + H+ + Undecaprenylphosphate <-> Undecaprenyl phosphate alpha-L-Ara4FN + UDP in the cytosol. Udp-4-Deoxy-4-Formamido-L-Arabinose:Undecaprenyl-Phosphate 4-Deoxy-4-Formamido-L-Arabinosyltransferase (EC 2.4.2.-, 2.7.8.30), encoded by gpi:GPICK_12615.
- D-Glucosamine phosphate <-> D-Glucosamine1-phosphate in the cytosol. Phosphoglucosamine Mutase (EC 5.4.2.10), encoded by vat:B7L28_01640.
- Acetyl-CoA + D-Glucosamine1-phosphate -> CoA + H+ + N-Acetyl-D-glucosamine1-phosphate in the cytosol. Glucosamine-1-Phosphate N-Acetyltransferase (EC 2.3.1.157), encoded by vdn:NCTC11831_01331 or cyb:CYB_2635.
- N-Acetyl-D-glucosamine1-phosphate + UTP <-> PPi + UDP-N-acetylglucosamine in the cytosol. Udp-N-Acetylglucosamine Diphosphorylase (EC 2.7.7.23), encoded by vdn:NCTC11831_01331 or cyb:CYB_2635.
- H2O + 2 NAD + UDP-N-acetylglucosamine <-> UDP-N-acetyl-D-glucosaminouronate + 2 NADH + 3 H+ in the cytosol. UDP-N-acetyl-D-glucosamine:NAD+ 6-oxidoreductase (EC 1.1.1.136), encoded by oih:OB2895.
- UDP-N-acetylglucosamine <-> UDP-N-acetyl-D-mannosamine in the cytosol. UDP-N-acetyl-D-glucosamine 2-epimerase (EC 5.1.3.14), encoded by vrm:44547418_01642.
- UDP-N-acetylglucosamine + Phosphoenolpyruvate -> UDP-N-acetylglucosamine enolpyruvate + Phosphate in the cytosol. Phosphoenolpyruvate:Udp-N-Acetyl-D-Glucosamine 1-Carboxyvinyl-Transferase (EC 2.5.1.7), encoded by vat:B7L28_02680 or salb:XNR_0786.
- UDP-MurNAc + NADP <-> NADPH + H+ + UDP-N-acetylglucosamine enolpyruvate in the cytosol. UDP-N-acetylmuramate:NADP+ oxidoreductase (EC 1.1.1.158, 1.3.1.98), encoded by vdn:NCTC11831_00497.
- UDP-MurNAc + NAD <-> NADH + H+ + UDP-N-acetylglucosamine enolpyruvate in the cytosol. UDP-N-acetylmuramate:NADP+ oxidoreductase (EC 1.1.1.158, 1.3.1.98), encoded by vdn:NCTC11831_00497.
- 2-acetamido-3-O-[(1R)-1-carboxylatoethyl]-2-deoxy-6-O-phosphonato-beta-D-glucopyranose + H2O <-> N-Acetyl-D-glucosamine 6-phosphate + D-Lactate in the cytosol. N-Acetylmuramate 6-Phosphate Hydro-Lyase (N-Acetyl-D-Glucosamine 6-Phosphate Forming) (EC 4.2.1.126), encoded by fro:AALO17_25360.

Genes: oih:OB2895, vrm:44547418_01642, gdj:Gdia_1396, gpi:GPICK_12615, vat:B7L28_02680, salb:XNR_0786, vat:B7L28_01640, vdn:NCTC11831_00497, vdn:NCTC11831_01331, cyb:CYB_2635, fro:AALO17_25360

Subsystem: Amino sugar and nucleotide sugar metabolism